Valine, leucine and isoleucine biosynthesis in Azobacteroides pseudotrichonymphae genomovar. CFP2
Subsystem of Path2Models BMID000000141233, a genome-scale metabolic model of Azobacteroides pseudotrichonymphae genomovar. CFP2. It holds 24 reactions and 10 genes.
The model assigns no subsystems; reactions are grouped by the KEGG pathway of their KEGG reaction, so a group may be only a fragment of its pathway. Arrows are two-way because the pipeline did not curate directions.

reaction | equation | compartment | EC | gene rule | PMID
R03898 | H2O + citraconate(2-) ⇌ D-erythro-3-methylmalate(2-) | intracellular | 4.2.1.35 | CFPG_590 or CFPG_591 | -
(2R,3S)-3-methylmalate:NAD+ oxidoreductase | NADH(2-) + CO(2) + 2-oxobutanoate ⇌ D-erythro-3-methylmalate(2-) + NAD(+) | intracellular | 1.1.1.85, 1.1.1.n5 | CFPG_565 | -
3-Isopropylmalate:NAD+ oxidoreductase | H(+) + NADH(2-) + (2S)-2-isopropyl-3-oxosuccinate(2-) ⇌ NAD(+) + (2R,3S)-3-isopropylmalate(2-) | intracellular | 1.1.1.85 | CFPG_565 | -
3-Isopropylmalate hydro-lyase | (2R,3S)-3-isopropylmalate(2-) ⇌ 2-isopropylmaleate(2-) + H2O | intracellular | 4.2.1.33 | CFPG_590 or CFPG_591 | -
2-Isopropylmalate hydro-lyase | (2S)-2-isopropylmalate(2-) ⇌ 2-isopropylmaleate(2-) + H2O | intracellular | 4.2.1.33 | CFPG_590 or CFPG_591 | -
L-leucine:NAD+ oxidoreductase (deaminating) | H(+) + NADH(2-) + NH4(+) + 4-methyl-2-oxopentanoate ⇌ L-leucine zwitterion + H2O + NAD(+) | intracellular | 1.4.1.9 | CFPG_253 | -
L-Leucine:2-oxoglutarate aminotransferase | 4-methyl-2-oxopentanoate + L-glutamate ⇌ L-leucine zwitterion + 2-oxoglutarate | intracellular | 2.6.1.42, 2.6.1.6, 2.6.1.67 | CFPG_253 | -
L-Valine:2-oxoglutarate aminotransferase | 3-methyl-2-oxobutanoate + L-glutamate ⇌ L-valine zwitterion + 2-oxoglutarate | intracellular | 2.6.1.42, 2.6.1.6 | CFPG_253 | -
L-Isoleucine:2-oxoglutarate aminotransferase | 2-oxoglutarate + L-isoleucine zwitterion ⇌ (S)-3-methyl-2-oxovalerate + L-glutamate | intracellular | 2.6.1.42, 2.6.1.67 | CFPG_253 | -
(R)-2,3-Dihydroxy-3-methylpentanoate hydro-lyase | H2O + (S)-3-methyl-2-oxovalerate ⇌ (2R,3R)-2,3-dihydroxy-3-methylpentanoate | intracellular | 4.2.1.9 | CFPG_310 | -
(R)-2,3-Dihydroxy-3-methylpentanoate:NADP+ oxidoreductase (isomerizing) | H(+) + (R)-3-hydroxy-3-methyl-2-oxopentanoate + NADPH ⇌ (2R,3R)-2,3-dihydroxy-3-methylpentanoate + NADP(+) | intracellular | 1.1.1.86 | CFPG_336 | -
(R)-2,3-Dihydroxy-3-methylbutanoate:NADP+ oxidoreductase (isomerizing) | H(+) + 3-hydroxy-3-methyl-2-oxobutanoate + NADPH ⇌ NADP(+) + 2,3-dihydroxy-3-methylbutanoate | intracellular | 1.1.1.86 | CFPG_336 | -
2,3-Dihydroxy-3-methylbutanoate hydro-lyase | 2,3-dihydroxy-3-methylbutanoate ⇌ H2O + 3-methyl-2-oxobutanoate | intracellular | 4.2.1.9 | CFPG_310 | -
acetyl-CoA:3-methyl-2-oxobutanoate C-acetyltransferase (thioester-hydrolysing, carboxymethyl-forming) | H2O + acetyl-CoA(4-) + 3-methyl-2-oxobutanoate ⇌ H(+) + CoA + (2S)-2-isopropylmalate(2-) | intracellular | 2.3.3.13, 4.1.3.12 | CFPG_589 | -
L-Valine:pyruvate aminotransferase | 3-methyl-2-oxobutanoate + L-alanine zwitterion ⇌ L-valine zwitterion + pyruvate | intracellular | 2.6.1.66 | CFPG_253 | -
R07399 | H2O + acetyl-CoA(4-) + pyruvate ⇌ H(+) + CoA + D-citramalate(2-) | intracellular | 2.3.1.182 | CFPG_592 | -
(R)-2-Methylmalate hydro-lyase | H2O + citraconate(2-) ⇌ D-citramalate(2-) | intracellular | 4.2.1.35 | CFPG_590 or CFPG_591 | -
pyruvate:2-oxobutanoate acetaldehydetransferase (decarboxylating) | H(+) + 2-oxobutanoate + pyruvate ⇌ (S)-2-hydroxy-2-ethyl-3-oxobutanoate + CO(2) | intracellular | 2.2.1.6, 4.1.3.18 | CFPG_605 or CFPG_606 | -
(S)-2-Aceto-2-hydroxybutanoate:NADP+ oxidoreductase (isomerizing) | (S)-2-hydroxy-2-ethyl-3-oxobutanoate ⇌ (R)-3-hydroxy-3-methyl-2-oxopentanoate | intracellular | 1.1.1.86, 5.4.99.3 | CFPG_336 | -
pyruvate:pyruvate acetaldehydetransferase (decarboxylating) | H(+) + 2 pyruvate ⇌ CO(2) + 2-acetyllactate | intracellular | 2.2.1.6, 4.1.3.18 | CFPG_605 or CFPG_606 | -
2-Acetolactate methylmutase | 3-hydroxy-3-methyl-2-oxobutanoate ⇌ 2-acetyllactate | intracellular | 1.1.1.86, 5.4.99.3 | CFPG_336 | -
R01652 | H(+) + (2S)-2-isopropyl-3-oxosuccinate(2-) ⇌ CO(2) + 4-methyl-2-oxopentanoate | intracellular | 1.1.1.85 | CFPG_565 | -
L-Valine:NAD+ oxidoreductase(deaminating) | H(+) + NADH(2-) + NH4(+) + 3-methyl-2-oxobutanoate ⇌ L-valine zwitterion + H2O + NAD(+) | intracellular | 1.4.1.23, 1.4.1.9 | CFPG_253 | -
L-Isoleucine:NAD+ oxidoreductase(deaminating) | H2O + L-isoleucine zwitterion + NAD(+) ⇌ H(+) + NADH(2-) + NH4(+) + (S)-3-methyl-2-oxovalerate | intracellular | 1.4.1.9 | CFPG_253 | -